698954.3 (emmamglass/bacterialvaginosis_interactions): Peptidoglycan biosynthesis
Organism: Gardnerella vaginalis 6420B
8 reactions and 6 genes.
The model file names no subsystems; reactions are grouped by the subsystem or pathway that their identifiers have in BiGG, VMH, KEGG or MetaCyc, so a group may be only a fragment of its pathway.
Gene identifiers with a prefix, such as gva:HMPREF0424_1105, appear to be sequence matches in KEGG and can belong to other species.

1. Udp-N-Acetylmuramoyl-L-Alanyl-D-Glutamyl-L-Lysine:Alanyl-D-Alanine Ligase (Adp-Forming), EC 6.3.2.10
   UDP-N-acetylmuramoyl-L-alanyl-D-glutamyl-L-lysine + ATP + Ala-Ala <=> UDP-N-acetylmuramoyl-L-alanyl-D-glutamyl-L-lysyl-D-alanyl-D-alanine + ADP + Phosphate + H+  (cytosol)
   Genes: gva:HMPREF0424_1105 or slac:SKTS_14590

2. Undecaprenyl-diphosphate phosphohydrolase, EC 3.6.1.27
   Bactoprenyl diphosphate + H2O => Phosphate + 2 H+ + Undecaprenylphosphate  (cytosol)
   Genes: slu:KE3_1649

3. Udpmurac(Oyl-L-Ala-D-Gamma-Glu-L-Lys-D-Ala-D-Ala):Undecaprenyl-Phosphate Phospho-N-Acetylmuramoyl-Pentapeptide-Transferase, EC 2.7.8.13
   Undecaprenylphosphate + UDPMurAc(oyl-L-Ala-D-gamma-Glu-L-Lys-D-Ala-D-Ala) <=> MurAc(oyl-L-Ala-D-gamma-Glu-L-Lys-D-Ala-D-Ala)-diphospho- undecaprenol + UMP  (cytosol)
   Genes: gva:HMPREF0424_1104

4. Udp-N-Acetylmuramoyl-L-Alanyl-Gamma-D-Glutamyl-Meso-2,6-Diaminopimeloyl-D-Alanyl-D-Alanine:Undecaprenyl-Phosphate Phospho-N-Acetylmuramoyl-Pentapeptide-Transferase, EC 2.7.8.13
   UDP-N-acetylmuramoyl-L-alanyl-D-glutamyl-6-carboxy-L-lysyl-D-alanyl- D-alanine + Undecaprenylphosphate <=> Undecaprenyl-diphospho-N-acetylmuramoyl-L-alanyl-D-glutamyl-meso-2-6-diaminopimeloyl-D-alanyl-D-alanine + UMP  (cytosol)
   Genes: gva:HMPREF0424_1104

5. Udp-N-Acetyl-D-Glucosamine:Undecaprenyl-Diphospho-N-Acetylmuramoyl-L-Alanyl-Gamma-D-Glutamyl-Meso-2,6-Diaminopimeloyl-D-Alanyl-D-Alanine 4-Beta-N-Acetylglucosaminlytransferase, EC 2.4.1.227
   Undecaprenyl-diphospho-N-acetylmuramoyl-L-alanyl-D-glutamyl-meso-2-6-diaminopimeloyl-D-alanyl-D-alanine + UDP-N-acetylglucosamine <=> Undecaprenyl-diphospho-N-acetylmuramoyl--N-acetylglucosamine-L-ala-D-glu-meso-2-6-diaminopimeloyl-D-ala-D-ala + UDP  (cytosol)
   Genes: gva:HMPREF0424_1101 or lxy:O159_16300

6. Udp-N-Acetyl-D-Glucosamine:N-Acetyl-Alpha-D-Muramyl(Oyl-L-Ala-Gamma-D-Glu-L-Lys-D-Ala-D-Ala)-Diphosphoundecaprenol 4-Beta-N-Acetylglucosaminlytransferase, EC 2.4.1.227
   UDP-N-acetylglucosamine + MurAc(oyl-L-Ala-D-gamma-Glu-L-Lys-D-Ala-D-Ala)-diphospho- undecaprenol <=> Undecaprenyl-diphospho-N-acetylmuramoyl-(N-acetylglucosamine)-L-alanyl-gamma-D-glutamyl-L-lysyl-D-alanyl-D-alanine + UDP  (cytosol)
   Genes: gva:HMPREF0424_1101 or lxy:O159_16300

7. UDP-N-acetylmuramoyl-L-alanyl-D-glutamate:L-lysine ligase, EC 6.3.2.7
   ATP + L-Lysine + UDP-N-acetylmuramoyl-L-alanyl-D-glutamate => UDP-N-acetylmuramoyl-L-alanyl-gamma-D-glutamyl-L-lysine + ADP + Phosphate + H+  (cytosol)

8. UDP-N-acetylmuramoyl-L-alanyl-D-glutamyl-L-lysine:alanyl-D-alanine, EC 6.3.2.10
   ATP + Ala-Ala + UDP-N-acetylmuramoyl-L-alanyl-gamma-D-glutamyl-L-lysine => UDPMurAc(oyl-L-Ala-D-gamma-Glu-L-Lys-D-Ala-D-Ala) + ADP + Phosphate + H+  (cytosol)

Genes: gva:HMPREF0424_1104, gva:HMPREF0424_1105, slac:SKTS_14590, gva:HMPREF0424_1101, lxy:O159_16300, slu:KE3_1649